Fatty acid synthesis in Cutibacterium acnes HL056PA1
Subsystem of AGORA2 Cutibacterium acnes HL056PA1, a genome-scale metabolic model of Cutibacterium acnes HL056PA1, version 2.01. It holds 117 reactions and 10 genes.

reaction | equation | compartment | EC | gene rule | PMID
2-methylpropionyl-ACPmalonyl-[acyl-carrier-protein] C-acyltransferase (decarboxylating) | 2-methylpropionyl-ACP,isobutyryl-ACP + H+ + Malonyl-[acyl-carrier protein] => 4-methyl-3-oxo-pentanoyl-ACP + acyl carrier protein + CO2 | cytosol | 2.3.1.41 | HMPREF9617_RS05945 and HMPREF9617_RS05955 | -
4-methyl-3-oxo-pentanoyl-ACPNADP+ oxidoreductase | 4-methyl-3-oxo-pentanoyl-ACP + H+ + NADPH <=> 4-methyl-3-hydroxy-pentanoyl-ACP + NADP+ | cytosol | 1.1.1.100 | HMPREF9617_RS01020 or HMPREF9617_RS00585 or HMPREF9617_RS11055 | -
3-methylbutanoyl-ACPmalonyl-[acyl-carrier-protein] C-acyltransferase (decarboxylating) | 3-methylbutanoyl-ACP,isovaleryl-ACP + H+ + Malonyl-[acyl-carrier protein] => 5-methyl-3-oxo-hexanoyl-ACP + acyl carrier protein + CO2 | cytosol | 2.3.1.41 | HMPREF9617_RS05955 and HMPREF9617_RS05945 | -
5-methyl-3-oxo-hexanoyl-ACPNADP+ oxidoreductase | 5-methyl-3-oxo-hexanoyl-ACP + H+ + NADPH <=> 5-methyl-3-hydroxy-hexanoyl-ACP + NADP+ | cytosol | 1.1.1.100 | HMPREF9617_RS11055 or HMPREF9617_RS00585 or HMPREF9617_RS01020 | -
5-methyl-3-hydroxy-hexanoyl-ACP hydro-lyase | 5-methyl-3-hydroxy-hexanoyl-ACP => 5-methyl-trans-hex-2-enoyl-ACP + H2O | cytosol | 4.2.1.59 | - | -
5-methyl-trans-hex-2-enoyl-ACPNAD+ oxidoreductase (A-specific) | 5-methyl-trans-hex-2-enoyl-ACP + H+ + NADH => 5-methyl-hexanoyl-ACP + NAD+ | cytosol | 1.3.1.9 | HMPREF9617_RS11050 | -
5-methyl-hexanoyl-ACPmalonyl-[acyl-carrier-protein] C-acyltransferase (decarboxylating) | 5-methyl-hexanoyl-ACP + H+ + Malonyl-[acyl-carrier protein] => 7-methyl-3-oxo-octanoyl-ACP + acyl carrier protein + CO2 | cytosol | 2.3.1.41 | HMPREF9617_RS05945 and HMPREF9617_RS05955 | -
7-methyl-3-oxo-octanoyl-ACPNADP+ oxidoreductase | 7-methyl-3-oxo-octanoyl-ACP + H+ + NADPH <=> 7-methyl-3-hydroxy-octanoyl-ACP + NADP+ | cytosol | 1.1.1.100 | HMPREF9617_RS00585 or HMPREF9617_RS01020 or HMPREF9617_RS11055 | -
7-methyl-3-hydroxy-octanoyl-ACP hydro-lyase | 7-methyl-3-hydroxy-octanoyl-ACP => 7-methyl-trans-oct-2-enoyl-ACP + H2O | cytosol | 4.2.1.59 | - | -
7-methyl-trans-oct-2-enoyl-ACPNAD+ oxidoreductase (A-specific) | 7-methyl-trans-oct-2-enoyl-ACP + H+ + NADH => 7-methyl-octanoyl-ACP + NAD+ | cytosol | 1.3.1.9 | HMPREF9617_RS11050 | -
7-methyl-octanoyl-ACPmalonyl-[acyl-carrier-protein] C-acyltransferase (decarboxylating) | 7-methyl-octanoyl-ACP + H+ + Malonyl-[acyl-carrier protein] => 9-methyl-3-oxo-decanoyl-ACP + acyl carrier protein + CO2 | cytosol | 2.3.1.41 | HMPREF9617_RS05955 and HMPREF9617_RS05945 | -
9-methyl-3-oxo-decanoyl-ACPNADP+ oxidoreductase | 9-methyl-3-oxo-decanoyl-ACP + H+ + NADPH <=> 9-methyl-3-hydroxy-decanoyl-ACP + NADP+ | cytosol | 1.1.1.100 | HMPREF9617_RS11055 or HMPREF9617_RS00585 or HMPREF9617_RS01020 | -
9-methyl-3-hydroxy-decanoyl-ACP hydro-lyase | 9-methyl-3-hydroxy-decanoyl-ACP => 9-methyl-trans-dec-2-enoyl-ACP + H2O | cytosol | 4.2.1.59 | - | -
9-methyl-trans-dec-2-enoyl-ACPNAD+ oxidoreductase (A-specific) | 9-methyl-trans-dec-2-enoyl-ACP + H+ + NADH => 9-methyl-decanoyl-ACP + NAD+ | cytosol | 1.3.1.9 | HMPREF9617_RS11050 | -
9-methyl-decanoyl-ACPmalonyl-[acyl-carrier-protein] C-acyltransferase (decarboxylating) | 9-methyl-decanoyl-ACP + H+ + Malonyl-[acyl-carrier protein] => 11-methyl-3-oxo-dodecanoyl-ACP + acyl carrier protein + CO2 | cytosol | 2.3.1.41 | HMPREF9617_RS05955 and HMPREF9617_RS05945 | -
11-methyl-3-oxo-dodecanoyl-ACPNADP+ oxidoreductase | 11-methyl-3-oxo-dodecanoyl-ACP + H+ + NADPH <=> 11-methyl-3-hydroxy-dodecanoyl-ACP + NADP+ | cytosol | 1.1.1.100 | HMPREF9617_RS11055 or HMPREF9617_RS01020 or HMPREF9617_RS00585 | -
11-methyl-3-hydroxy-dodecanoyl-ACP hydro-lyase | 11-methyl-3-hydroxy-dodecanoyl-ACP => 11-methyl-trans-dodec-2-enoyl-ACP + H2O | cytosol | 4.2.1.59 | - | -
11-methyl-trans-dodec-2-enoyl-ACPNAD+ oxidoreductase (A-specific) | 11-methyl-trans-dodec-2-enoyl-ACP + H+ + NADH => 11-methyl-dodecanoyl-ACP + NAD+ | cytosol | 1.3.1.9 | HMPREF9617_RS11050 | -
11-methyl-dodecanoyl-ACPmalonyl-[acyl-carrier-protein] C-acyltransferase (decarboxylating) | 11-methyl-dodecanoyl-ACP + H+ + Malonyl-[acyl-carrier protein] => 13-methyl-3-oxo-tetra-decanoyl-ACP + acyl carrier protein + CO2 | cytosol | 2.3.1.41 | HMPREF9617_RS05955 and HMPREF9617_RS05945 | -
13-methyl-3-oxo-tetra-decanoyl-ACPNADP+ oxidoreductase | 13-methyl-3-oxo-tetra-decanoyl-ACP + H+ + NADPH <=> 13-methyl-3-hydroxy-tetra-decanoyl-ACP + NADP+ | cytosol | 1.1.1.100 | HMPREF9617_RS11055 or HMPREF9617_RS00585 or HMPREF9617_RS01020 | -
13-methyl-3-hydroxy-tetra-decanoyl-ACP hydro-lyase | 13-methyl-3-hydroxy-tetra-decanoyl-ACP => 13-methyl-trans-tetra-dec-2-enoyl-ACP + H2O | cytosol | 4.2.1.59 | - | -
13-methyl-trans-tetra-dec-2-enoyl-ACPNAD+ oxidoreductase (A-specific) | 13-methyl-trans-tetra-dec-2-enoyl-ACP + H+ + NADH => 13-methyl-tetra-decanoyl-ACP + NAD+ | cytosol | 1.3.1.9 | HMPREF9617_RS11050 | -
13-methyl-tetra-decanoyl-ACPmalonyl-[acyl-carrier-protein] C-acyltransferase (decarboxylating) | 13-methyl-tetra-decanoyl-ACP + H+ + Malonyl-[acyl-carrier protein] => 15-methyl-3-oxo-hexa-decanoyl-ACP + acyl carrier protein + CO2 | cytosol | 2.3.1.41 | HMPREF9617_RS05945 and HMPREF9617_RS05955 | -
15-methyl-3-oxo-hexa-decanoyl-ACPNADP+ oxidoreductase | 15-methyl-3-oxo-hexa-decanoyl-ACP + H+ + NADPH <=> 15-methyl-3-hydroxy-hexa-decanoyl-ACP + NADP+ | cytosol | 1.1.1.100 | HMPREF9617_RS11055 or HMPREF9617_RS00585 or HMPREF9617_RS01020 | -
15-methyl-3-hydroxy-hexa-decanoyl-ACP hydro-lyase | 15-methyl-3-hydroxy-hexa-decanoyl-ACP => 15-methyl-trans-hexa-dec-2-enoyl-ACP + H2O | cytosol | 4.2.1.59 | - | -
15-methyl-trans-hexa-dec-2-enoyl-ACPNAD+ oxidoreductase (A-specific) | 15-methyl-trans-hexa-dec-2-enoyl-ACP + H+ + NADH => 15-methyl-hexa-decanoyl-ACP + NAD+ | cytosol | 1.3.1.9 | HMPREF9617_RS11050 | -
4-methyl-3-oxo-hexanoyl-ACPmalonyl-[acyl-carrier-protein] C-acyltransferase (decarboxylating) | 2-methylbutanoyl-ACP,2-methylbutyryl-ACP + H+ + Malonyl-[acyl-carrier protein] => 4-methyl-3-oxo-hexanoyl-ACP + acyl carrier protein + CO2 | cytosol | 2.3.1.41 | HMPREF9617_RS05945 and HMPREF9617_RS05955 | -
4-methyl-3-oxo-hexanoyl-ACPNADP+ oxidoreductase | 4-methyl-3-oxo-hexanoyl-ACP + H+ + NADPH <=> 4-methyl-3-hydroxy-hexanoyl-ACP + NADP+ | cytosol | 1.1.1.100 | HMPREF9617_RS01020 or HMPREF9617_RS00585 or HMPREF9617_RS11055 | -
4-methyl-3-hydroxy-hexanoyl-ACP hydro-lyase | 4-methyl-3-hydroxy-hexanoyl-ACP => 4-methyl-trans-hex-2-enoyl-ACP + H2O | cytosol | 4.2.1.59 | - | -
4-methyl-trans-hex-2-enoyl-ACPNAD+ oxidoreductase (A-specific) | 4-methyl-trans-hex-2-enoyl-ACP + H+ + NADH => 4-methyl-hexanoyl-ACP + NAD+ | cytosol | 1.3.1.9 | HMPREF9617_RS11050 | -
4-methyl-hexanoyl-ACPmalonyl-[acyl-carrier-protein] C-acyltransferase (decarboxylating) | 4-methyl-hexanoyl-ACP + H+ + Malonyl-[acyl-carrier protein] => 6-methyl-3-oxo-octanoyl-ACP + acyl carrier protein + CO2 | cytosol | 2.3.1.41 | HMPREF9617_RS05945 and HMPREF9617_RS05955 | -
6-methyl-3-oxo-octanoyl-ACPNADP+ oxidoreductase | 6-methyl-3-oxo-octanoyl-ACP + H+ + NADPH <=> 6-methyl-3-hydroxy-octanoyl-ACP + NADP+ | cytosol | 1.1.1.100 | HMPREF9617_RS11055 or HMPREF9617_RS00585 or HMPREF9617_RS01020 | -
6-methyl-3-hydroxy-octanoyl-ACP hydro-lyase | 6-methyl-3-hydroxy-octanoyl-ACP => 6-methyl-trans-oct-2-enoyl-ACP + H2O | cytosol | 4.2.1.59 | - | -
6-methyl-trans-oct-2-enoyl-ACPNAD+ oxidoreductase (A-specific) | 6-methyl-trans-oct-2-enoyl-ACP + H+ + NADH => 6-methyl-octanoyl-ACP + NAD+ | cytosol | 1.3.1.9 | HMPREF9617_RS11050 | -
6-methyl-octanoyl-ACPmalonyl-[acyl-carrier-protein] C-acyltransferase (decarboxylating) | 6-methyl-octanoyl-ACP + H+ + Malonyl-[acyl-carrier protein] => 8-methyl-3-oxo-decanoyl-ACP + acyl carrier protein + CO2 | cytosol | 2.3.1.41 | HMPREF9617_RS05945 and HMPREF9617_RS05955 | -
8-methyl-3-oxo-decanoyl-ACPNADP+ oxidoreductase | 8-methyl-3-oxo-decanoyl-ACP + H+ + NADPH <=> 8-methyl-3-hydroxy-decanoyl-ACP + NADP+ | cytosol | 1.1.1.100 | HMPREF9617_RS01020 or HMPREF9617_RS00585 or HMPREF9617_RS11055 | -
8-methyl-3-hydroxy-decanoyl-ACP hydro-lyase | 8-methyl-3-hydroxy-decanoyl-ACP => 8-methyl-trans-dec-2-enoyl-ACP + H2O | cytosol | 4.2.1.59 | - | -
8-methyl-trans-dec-2-enoyl-ACPNAD+ oxidoreductase (A-specific) | 8-methyl-trans-dec-2-enoyl-ACP + H+ + NADH => 8-methyl-decanoyl-ACP + NAD+ | cytosol | 1.3.1.9 | HMPREF9617_RS11050 | -
8-methyl-decanoyl-ACPmalonyl-[acyl-carrier-protein] C-acyltransferase (decarboxylating) | 8-methyl-decanoyl-ACP + H+ + Malonyl-[acyl-carrier protein] => 10-methyl-3-oxo-dodecanoyl-ACP + acyl carrier protein + CO2 | cytosol | 2.3.1.41 | HMPREF9617_RS05945 and HMPREF9617_RS05955 | -
10-methyl-3-oxo-dodecanoyl-ACPNADP+ oxidoreductase | 10-methyl-3-oxo-dodecanoyl-ACP + H+ + NADPH <=> 10-methyl-3-hydroxy-dodecanoyl-ACP + NADP+ | cytosol | 1.1.1.100 | HMPREF9617_RS01020 or HMPREF9617_RS00585 or HMPREF9617_RS11055 | -
10-methyl-3-hydroxy-dodecanoyl-ACP hydro-lyase | 10-methyl-3-hydroxy-dodecanoyl-ACP => 10-methyl-trans-dodec-2-enoyl-ACP + H2O | cytosol | 4.2.1.59 | - | -
10-methyl-trans-dodec-2-enoyl-ACPNAD+ oxidoreductase (A-specific) | 10-methyl-trans-dodec-2-enoyl-ACP + H+ + NADH => 10-methyl-dodecanoyl-ACP + NAD+ | cytosol | 1.3.1.9 | HMPREF9617_RS11050 | -
10-methyl-dodecanoyl-ACPmalonyl-[acyl-carrier-protein] C-acyltransferase (decarboxylating) | 10-methyl-dodecanoyl-ACP + H+ + Malonyl-[acyl-carrier protein] => 12-methyl-3-oxo-tetra-decanoyl-ACP + acyl carrier protein + CO2 | cytosol | 2.3.1.41 | HMPREF9617_RS05945 and HMPREF9617_RS05955 | -
12-methyl-3-oxo-tetra-decanoyl-ACPNADP+ oxidoreductase | 12-methyl-3-oxo-tetra-decanoyl-ACP + H+ + NADPH <=> 12-methyl-3-hydroxy-tetra-decanoyl-ACP + NADP+ | cytosol | 1.1.1.100 | HMPREF9617_RS01020 or HMPREF9617_RS00585 or HMPREF9617_RS11055 | -
12-methyl-3-hydroxy-tetra-decanoyl-ACP hydro-lyase | 12-methyl-3-hydroxy-tetra-decanoyl-ACP => 12-methyl-trans-tetra-dec-2-enoyl-ACP + H2O | cytosol | 4.2.1.59 | - | -
12-methyl-trans-tetra-dec-2-enoyl-ACPNAD+ oxidoreductase (A-specific) | 12-methyl-trans-tetra-dec-2-enoyl-ACP + H+ + NADH => 12-methyl-tetra-decanoyl-ACP + NAD+ | cytosol | 1.3.1.9 | HMPREF9617_RS11050 | -
12-methyl-tetra-decanoyl-ACPmalonyl-[acyl-carrier-protein] C-acyltransferase (decarboxylating) | 12-methyl-tetra-decanoyl-ACP + H+ + Malonyl-[acyl-carrier protein] => 14-methyl-3-oxo-hexa-decanoyl-ACP + acyl carrier protein + CO2 | cytosol | 2.3.1.41 | HMPREF9617_RS05945 and HMPREF9617_RS05955 | -
14-methyl-3-oxo-hexa-decanoyl-ACPNADP+ oxidoreductase | 14-methyl-3-oxo-hexa-decanoyl-ACP + H+ + NADPH <=> 14-methyl-3-hydroxy-hexa-decanoyl-ACP + NADP+ | cytosol | 1.1.1.100 | HMPREF9617_RS11055 or HMPREF9617_RS00585 or HMPREF9617_RS01020 | -
14-methyl-3-hydroxy-hexa-decanoyl-ACP hydro-lyase | 14-methyl-3-hydroxy-hexa-decanoyl-ACP => 14-methyl-trans-hexa-dec-2-enoyl-ACP + H2O | cytosol | 4.2.1.59 | - | -
14-methyl-trans-hexa-dec-2-enoyl-ACPNAD+ oxidoreductase (A-specific) | 14-methyl-trans-hexa-dec-2-enoyl-ACP + H+ + NADH => 14-methyl-hexa-decanoyl-ACP + NAD+ | cytosol | 1.3.1.9 | HMPREF9617_RS11050 | -
10-methyl-trans-undec-2-enoyl-ACPNAD+ oxidoreductase (A-specific) | 10-methyl-trans-undec-2-enoyl-ACP + H+ + NADH => 10-methyl-undecanoyl-ACP + NAD+ | cytosol | 1.3.1.9 | HMPREF9617_RS11050 | -
10-methyl-undecanoyl-ACPmalonyl-[acyl-carrier-protein] C-acyltransferase (decarboxylating) | 10-methyl-undecanoyl-ACP + H+ + Malonyl-[acyl-carrier protein] => 12-methyl-3-oxo-tridecanoyl-ACP + acyl carrier protein + CO2 | cytosol | 2.3.1.41 | HMPREF9617_RS05945 and HMPREF9617_RS05955 | -
12-methyl-3-oxo-tridecanoyl-ACPNADP+ oxidoreductase | 12-methyl-3-oxo-tridecanoyl-ACP + H+ + NADPH <=> 12-methyl-3-hydroxy-tridecanoyl-ACP + NADP+ | cytosol | 1.1.1.100 | HMPREF9617_RS01020 or HMPREF9617_RS00585 or HMPREF9617_RS11055 | -
12-methyl-trans-tridec-2-enoyl-ACPNAD+ oxidoreductase (A-specific) | 12-methyl-trans-tridec-2-enoyl-ACP + H+ + NADH => 12-methyl-tridecanoyl-ACP + NAD+ | cytosol | 1.3.1.9 | HMPREF9617_RS11050 | -
12-methyl-tridecanoyl-ACPmalonyl-[acyl-carrier-protein] C-acyltransferase (decarboxylating) | 12-methyl-tridecanoyl-ACP + H+ + Malonyl-[acyl-carrier protein] => 14-methyl-3-oxo-pentadecanoyl-ACP + acyl carrier protein + CO2 | cytosol | 2.3.1.41 | HMPREF9617_RS05945 and HMPREF9617_RS05955 | -
14-methyl-3-oxo-pentadecanoyl-ACPNADP+ oxidoreductase | 14-methyl-3-oxo-pentadecanoyl-ACP + H+ + NADPH <=> 14-methyl-3-hydroxy-pentadecanoyl-ACP + NADP+ | cytosol | 1.1.1.100 | HMPREF9617_RS11055 or HMPREF9617_RS01020 or HMPREF9617_RS00585 | -
14-methyl-trans-pentadec-2-enoyl-ACPNAD+ oxidoreductase (A-specific) | 14-methyl-trans-pentadec-2-enoyl-ACP + H+ + NADH => 14-methyl-pentadecanoyl-ACP + NAD+ | cytosol | 1.3.1.9 | HMPREF9617_RS11050 | -
4-methyl-trans-pent-2-enoyl-ACPNAD+ oxidoreductase (A-specific) | 4-methyl-trans-pent-2-enoyl-ACP + H+ + NADH => 4-methyl-pentanoyl-ACP + NAD+ | cytosol | 1.3.1.9 | HMPREF9617_RS11050 | -
4-methyl-pentanoyl-ACPmalonyl-[acyl-carrier-protein] C-acyltransferase (decarboxylating) | 4-methyl-pentanoyl-ACP + H+ + Malonyl-[acyl-carrier protein] => 6-methyl-3-oxo-heptanoyl-ACP + acyl carrier protein + CO2 | cytosol | 2.3.1.41 | HMPREF9617_RS05955 and HMPREF9617_RS05945 | -
6-methyl-3-oxo-heptanoyl-ACPNADP+ oxidoreductase | 6-methyl-3-oxo-heptanoyl-ACP + H+ + NADPH <=> 6-methyl-3-hydroxy-heptanoyl-ACP + NADP+ | cytosol | 1.1.1.100 | HMPREF9617_RS11055 or HMPREF9617_RS01020 or HMPREF9617_RS00585 | -
6-methyl-trans-hept-2-enoyl-ACPNAD+ oxidoreductase (A-specific) | 6-methyl-trans-hept-2-enoyl-ACP + H+ + NADH => 6-methyl-heptanoyl-ACP + NAD+ | cytosol | 1.3.1.9 | HMPREF9617_RS11050 | -
6-methyl-heptanoyl-ACPmalonyl-[acyl-carrier-protein] C-acyltransferase (decarboxylating) | 6-methyl-heptanoyl-ACP + H+ + Malonyl-[acyl-carrier protein] => 8-methyl-3-oxo-nonanoyl-ACP + acyl carrier protein + CO2 | cytosol | 2.3.1.41 | HMPREF9617_RS05955 and HMPREF9617_RS05945 | -
8-methyl-3-oxo-nonanoyl-ACPNADP+ oxidoreductase | 8-methyl-3-oxo-nonanoyl-ACP + H+ + NADPH <=> 8-methyl-3-hydroxy-nonanoyl-ACP + NADP+ | cytosol | 1.1.1.100 | HMPREF9617_RS11055 or HMPREF9617_RS01020 or HMPREF9617_RS00585 | -
8-methyl-trans-non-2-enoyl-ACPNAD+ oxidoreductase (A-specific) | 8-methyl-trans-non-2-enoyl-ACP + H+ + NADH => 8-methyl-nonanoyl-ACP + NAD+ | cytosol | 1.3.1.9 | HMPREF9617_RS11050 | -
8-methyl-nonanoyl-ACPmalonyl-[acyl-carrier-protein] C-acyltransferase (decarboxylating) | 8-methyl-nonanoyl-ACP + H+ + Malonyl-[acyl-carrier protein] => 10-methyl-3-oxo-undecanoyl-ACP + acyl carrier protein + CO2 | cytosol | 2.3.1.41 | HMPREF9617_RS05945 and HMPREF9617_RS05955 | -
10-methyl-3-oxo-undecanoyl-ACPNADP+ oxidoreductase | 10-methyl-3-oxo-undecanoyl-ACP + H+ + NADPH <=> 10-methyl-3-hydroxy-undecanoyl-ACP + NADP+ | cytosol | 1.1.1.100 | HMPREF9617_RS01020 or HMPREF9617_RS00585 or HMPREF9617_RS11055 | -
3-hydroxyacyl-CoA dehydratase (3-hydroxybutanoyl-CoA) | (S)-3-hydroxybutanoyl-CoA(4-) <=> crotonoyl-CoA(4-) + H2O | cytosol | 4.2.1.17 | WP_002515985.1 | -
3-hydroxyacyl-CoA dehydratase (3-hydroxyisobutyryl-CoA) | 2-Methylprop-2-enoyl-CoA + H2O => (S)-3-Hydroxyisobutyryl-CoA | cytosol | 4.2.1.17 | WP_002515985.1 | -
3-hydroxyacyl-CoA dehydratase (3-hydroxyoctanoyl-CoA) | (S)-3-Hydroxyoctanoyl-CoA <=> H2O + trans-Oct-2-enoyl-CoA | cytosol | 4.2.1.17 | WP_002515985.1 | -
3-hydroxyacyl-CoA dehydratase (3-hydroxydecanoyl-CoA) | (S)-3-Hydroxydecanoyl-CoA <=> trans-Dec-2-enoyl-CoA + H2O | cytosol | 4.2.1.17 | WP_002515985.1 | -
3-hydroxyacyl-CoA dehydratase (3-hydroxydodecanoyl-CoA) | (S)-3-Hydroxydodecanoyl-CoA <=> trans-Dodec-2-enoyl-CoA + H2O | cytosol | 4.2.1.17 | WP_002515985.1 | -
3-hydroxyacyl-CoA dehydratase (3-hydroxytetradecanoyl-CoA) | (S)-3-Hydroxytetradecanoyl-CoA <=> H2O + trans-Tetradec-2-enoyl-CoA | cytosol | 4.2.1.17 | WP_002515985.1 | -
3-hydroxyacyl-CoA dehydratase (3-hydroxyhexadecanoyl-CoA) | (S)-3-Hydroxyhexadecanoyl-CoA <=> H2O + trans-Hexadec-2-enoyl-CoA | cytosol | 4.2.1.17 | WP_002515985.1 | -
2-Methylprop-2-enoyl-CoA (2-Methylbut-2-enoyl-CoA) | 2-methylcrotonoyl-CoA(4-) + H2O <=> (2S,3S)-3-hydroxy-2-methylbutanoyl-CoA(4-) | cytosol | 4.2.1.17 | WP_002515985.1 | -
Fatty-Acid- Coenzyme A Ligase (Tetradecanoate) | ATP + CoA + tetradecanoate (n-C14:0) => AMP + Diphosphate + Tetradecanoyl-CoA (n-C14:0CoA) | cytosol | 6.2.1.3 | HMPREF9617_RS07490 or HMPREF9617_RS07880 or HMPREF9617_RS02710 | -
C160 Fatty Acid Activation | ATP + CoA + Hexadecanoate (n-C16:0) => AMP + Palmitoyl-CoA (n-C16:0CoA) + Diphosphate | cytosol | 6.2.1.3 | HMPREF9617_RS07880 or HMPREF9617_RS07490 or HMPREF9617_RS02710 | -
Fatty-Acid- Coenzyme A Ligase (Hexadecenoate) | ATP + CoA + Hexadecenoate (n-C16:1) <=> AMP + Hexadecenoyl-CoA (n-C16:1CoA) + Diphosphate | cytosol | - | HMPREF9617_RS02710 or HMPREF9617_RS07880 or HMPREF9617_RS07490 | -
C180 Fatty Acid Activation | ATP + CoA + octadecanoate (n-C18:0) => AMP + Diphosphate + Stearoyl-CoA (n-C18:0CoA) | cytosol | 6.2.1.3 | HMPREF9617_RS02710 or HMPREF9617_RS07490 or HMPREF9617_RS07880 | -
C181 Fatty Acid Activation | ATP + CoA + octadecenoate (n-C18:1) => AMP + Octadecenoyl-CoA (n-C18:1CoA) + Diphosphate | cytosol | 6.2.1.3 | HMPREF9617_RS02710 or HMPREF9617_RS07880 or HMPREF9617_RS07490 | -
fatty-acid--CoA ligase (ANTEISO15) | ATP + CoA + Fatty acid (Anteiso-C15:0) <=> fa4coa,Anteiso-C15:0 CoA Anteisopentadecanoyl-CoA + AMP + Diphosphate | cytosol | 6.2.1.3 | HMPREF9617_RS02710 or HMPREF9617_RS07490 or HMPREF9617_RS07880 | -
fatty-acid--CoA ligase (ANTEISO17) | ATP + CoA + Fatty acid (Anteiso-C17:0) <=> fa12coa,Anteiso-C17:0 CoA Anteisoheptadecanoyl-CoA + AMP + Diphosphate | cytosol | 6.2.1.3 | HMPREF9617_RS02710 or HMPREF9617_RS07490 or HMPREF9617_RS07880 | -
fatty-acid--CoA ligase (ISO14) | ATP + CoA + Fatty acid (Iso-C14:0) <=> AMP + fa1coa,Iso-C14:0 CoA Isotetradecanoyl-CoA + Diphosphate | cytosol | 6.2.1.3 | HMPREF9617_RS07490 or HMPREF9617_RS07880 or HMPREF9617_RS02710 | -
fatty-acid--CoA ligase (ISO15) | ATP + CoA + Fatty acid (Iso-C15:0) <=> AMP + fa3coa,Iso-C15:0 CoA Isopentadecanoyl-CoA + Diphosphate | cytosol | 6.2.1.3 | HMPREF9617_RS07880 or HMPREF9617_RS07490 or HMPREF9617_RS02710 | -
fatty-acid--CoA ligase (ISO16) | ATP + CoA + Fatty acid (iso-C16:0) <=> AMP + fa6coa,Iso-C16:0 CoA Isohexadecanoyl-CoA + Diphosphate | cytosol | 6.2.1.3 | HMPREF9617_RS07880 or HMPREF9617_RS07490 or HMPREF9617_RS02710 | -
fatty-acid--CoA ligase (ISO17) | ATP + CoA + Fatty acid (Iso-C17:0) <=> AMP + fa11coa, Iso-C17:0 CoA Isoheptadecanoyl-CoA + Diphosphate | cytosol | 6.2.1.3 | HMPREF9617_RS02710 or HMPREF9617_RS07490 or HMPREF9617_RS07880 | -
beta-ketoacyl-ACP synthase | Acetyl-ACP + H+ + Malonyl-[acyl-carrier protein] => acyl carrier protein + Acetoacetyl-ACP + CO2 | cytosol | 2.3.1.41 | HMPREF9617_RS05945 and HMPREF9617_RS05955 | -
3-oxoacyl-[acyl-carrier-protein] reductase (n-C4:0) | Acetoacetyl-ACP + H+ + NADPH <=> (3R)-3-Hydroxyacyl-[acyl-carrier protein] + NADP+ | cytosol | 1.1.1.100 | HMPREF9617_RS11055 or HMPREF9617_RS00585 or HMPREF9617_RS01020 | -
3-hydroxyacyl-[acyl-carrier-protein] dehydratase (n-C4:0) | (3R)-3-Hydroxyacyl-[acyl-carrier protein] => But-2-enoyl-[acyl-carrier protein] + H2O | cytosol | 4.2.1.59 | - | -
enoyl-[acyl-carrier-protein] reductase (NADH) (n-C4:0) | But-2-enoyl-[acyl-carrier protein] + H+ + NADH => Butyryl-ACP (n-C4:0ACP) + NAD+ | cytosol | 1.3.1.9 | HMPREF9617_RS11050 | -
3-oxoacyl-[acyl-carrier-protein] synthase (n-C6:0) | Butyryl-ACP (n-C4:0ACP) + H+ + Malonyl-[acyl-carrier protein] => 3-Oxohexanoyl-[acyl-carrier protein] + acyl carrier protein + CO2 | cytosol | 2.3.1.41 | HMPREF9617_RS05945 and HMPREF9617_RS05955 | -
3-oxoacyl-[acyl-carrier-protein] reductase (n-C6:0) | 3-Oxohexanoyl-[acyl-carrier protein] + H+ + NADPH <=> (R)-3-Hydroxyhexanoyl-[acyl-carrier protein] + NADP+ | cytosol | 1.1.1.100 | HMPREF9617_RS00585 or HMPREF9617_RS01020 or HMPREF9617_RS11055 | -
3-hydroxyacyl-[acyl-carrier-protein] dehydratase (n-C6:0) | (R)-3-Hydroxyhexanoyl-[acyl-carrier protein] => H2O + trans-Hex-2-enoyl-[acyl-carrier protein] | cytosol | 4.2.1.59 | - | -
enoyl-[acyl-carrier-protein] reductase (NADH) (n-C6:0) | H+ + NADH + trans-Hex-2-enoyl-[acyl-carrier protein] => Hexanoyl-ACP (n-C6:0ACP) + NAD+ | cytosol | 1.3.1.9 | HMPREF9617_RS11050 | -
3-oxoacyl-[acyl-carrier-protein] synthase (n-C8:0) | H+ + Hexanoyl-ACP (n-C6:0ACP) + Malonyl-[acyl-carrier protein] => 3-Oxooctanoyl-[acyl-carrier protein] + acyl carrier protein + CO2 | cytosol | 2.3.1.41 | HMPREF9617_RS05945 and HMPREF9617_RS05955 | -
3-oxoacyl-[acyl-carrier-protein] reductase (n-C8:0) | 3-Oxooctanoyl-[acyl-carrier protein] + H+ + NADPH <=> (R)-3-Hydroxyoctanoyl-[acyl-carrier protein] + NADP+ | cytosol | 1.1.1.100 | HMPREF9617_RS00585 or HMPREF9617_RS01020 or HMPREF9617_RS11055 | -
3-hydroxyacyl-[acyl-carrier-protein] dehydratase (n-C8:0) | (R)-3-Hydroxyoctanoyl-[acyl-carrier protein] => H2O + trans-Oct-2-enoyl-[acyl-carrier protein] | cytosol | 4.2.1.59 | - | -
enoyl-[acyl-carrier-protein] reductase (NADH) (n-C8:0) | H+ + NADH + trans-Oct-2-enoyl-[acyl-carrier protein] => NAD+ + Octanoyl-ACP (n-C8:0ACP) | cytosol | 1.3.1.9 | HMPREF9617_RS11050 | -
3-oxoacyl-[acyl-carrier-protein] synthase (n-C10:0) | H+ + Malonyl-[acyl-carrier protein] + Octanoyl-ACP (n-C8:0ACP) => 3-Oxodecanoyl-[acyl-carrier protein] + acyl carrier protein + CO2 | cytosol | 2.3.1.41 | HMPREF9617_RS05955 and HMPREF9617_RS05945 | -
3-oxoacyl-[acyl-carrier-protein] reductase (n-C10:0) | 3-Oxodecanoyl-[acyl-carrier protein] + H+ + NADPH <=> (R)-3-Hydroxydecanoyl-[acyl-carrier protein] + NADP+ | cytosol | 1.1.1.100 | HMPREF9617_RS11055 or HMPREF9617_RS00585 or HMPREF9617_RS01020 | -
3-hydroxyacyl-[acyl-carrier-protein] dehydratase (n-C10:0) | (R)-3-Hydroxydecanoyl-[acyl-carrier protein] => H2O + trans-Dec-2-enoyl-[acyl-carrier protein] | cytosol | 4.2.1.59 | - | -
enoyl-[acyl-carrier-protein] reductase (NADH) (n-C10:0) | H+ + NADH + trans-Dec-2-enoyl-[acyl-carrier protein] => Decanoyl-ACP (n-C10:0ACP) + NAD+ | cytosol | 1.3.1.9 | HMPREF9617_RS11050 | -
3-oxoacyl-[acyl-carrier-protein] synthase (n-C12:0) | Decanoyl-ACP (n-C10:0ACP) + H+ + Malonyl-[acyl-carrier protein] => 3-Oxododecanoyl-[acyl-carrier protein] + acyl carrier protein + CO2 | cytosol | 2.3.1.41 | HMPREF9617_RS05955 and HMPREF9617_RS05945 | -
3-oxoacyl-[acyl-carrier-protein] reductase (n-C12:0) | 3-Oxododecanoyl-[acyl-carrier protein] + H+ + NADPH <=> (R)-3-Hydroxydodecanoyl-[acyl-carrier protein] + NADP+ | cytosol | 1.1.1.100 | HMPREF9617_RS11055 or HMPREF9617_RS01020 or HMPREF9617_RS00585 | -
3-hydroxyacyl-[acyl-carrier-protein] dehydratase (n-C12:0) | (R)-3-Hydroxydodecanoyl-[acyl-carrier protein] => H2O + trans-Dodec-2-enoyl-[acyl-carrier protein] | cytosol | 4.2.1.59 | - | -
enoyl-[acyl-carrier-protein] reductase (NADH) (n-C12:0) | H+ + NADH + trans-Dodec-2-enoyl-[acyl-carrier protein] => Dodecanoyl-ACP (n-C12:0ACP) + NAD+ | cytosol | 1.3.1.9 | HMPREF9617_RS11050 | -
3-oxoacyl-[acyl-carrier-protein] synthase (n-C14:0) | Dodecanoyl-ACP (n-C12:0ACP) + H+ + Malonyl-[acyl-carrier protein] => 3-Oxotetradecanoyl-[acyl-carrier protein] + acyl carrier protein + CO2 | cytosol | 2.3.1.41 | HMPREF9617_RS05955 and HMPREF9617_RS05945 | -
3-oxoacyl-[acyl-carrier-protein] reductase (n-C14:0) | 3-Oxotetradecanoyl-[acyl-carrier protein] + H+ + NADPH <=> (R)-3-Hydroxytetradecanoyl-[acyl-carrier protein] + NADP+ | cytosol | 1.1.1.100 | HMPREF9617_RS01020 or HMPREF9617_RS00585 or HMPREF9617_RS11055 | -
3-hydroxyacyl-[acyl-carrier-protein] dehydratase (n-C14:0) | (R)-3-Hydroxytetradecanoyl-[acyl-carrier protein] => H2O + trans-Tetradec-2-enoyl-[acyl-carrier protein] | cytosol | 4.2.1.59 | - | -
enoyl-[acyl-carrier-protein] reductase (NADH) (n-C14:0) | H+ + NADH + trans-Tetradec-2-enoyl-[acyl-carrier protein] => Myristoyl-ACP (n-C14:0ACP) + NAD+ | cytosol | 1.3.1.9 | HMPREF9617_RS11050 | -
3-oxoacyl-[acyl-carrier-protein] synthase (n-C16:0) | H+ + Malonyl-[acyl-carrier protein] + Myristoyl-ACP (n-C14:0ACP) => 3-Oxohexadecanoyl-[acyl-carrier protein] + acyl carrier protein + CO2 | cytosol | 2.3.1.41 | HMPREF9617_RS05955 and HMPREF9617_RS05945 | -
3-oxoacyl-[acyl-carrier-protein] reductase (n-C16:0) | 3-Oxohexadecanoyl-[acyl-carrier protein] + H+ + NADPH <=> R-3-hydroxypalmitoyl-[acyl-carrier protein] + NADP+ | cytosol | 1.1.1.100 | HMPREF9617_RS11055 or HMPREF9617_RS01020 or HMPREF9617_RS00585 | -
3-hydroxyacyl-[acyl-carrier-protein] dehydratase (n-C16:0) | R-3-hydroxypalmitoyl-[acyl-carrier protein] => H2O + trans-Hexadec-2-enoyl-[acyl-carrier protein] | cytosol | 4.2.1.59 | - | -
enoyl-[acyl-carrier-protein] reductase (NADH) (n-C16:0) | H+ + NADH + trans-Hexadec-2-enoyl-[acyl-carrier protein] => NAD+ + Palmitoyl-ACP (n-C16:0ACP) | cytosol | 1.3.1.9 | HMPREF9617_RS11050 | -
3-oxoacyl-[acyl-carrier-protein] synthase (n-C18:0) | H+ + Malonyl-[acyl-carrier protein] + Palmitoyl-ACP (n-C16:0ACP) => 3-Oxooctadecanoyl-[acyl-carrier protein] + acyl carrier protein + CO2 | cytosol | 2.3.1.41 | HMPREF9617_RS05955 and HMPREF9617_RS05945 | -
3-oxoacyl-[acyl-carrier-protein] reductase (n-C18:0) | 3-Oxooctadecanoyl-[acyl-carrier protein] + H+ + NADPH <=> (R)-3-Hydroxyoctadecanoyl-[acyl-carrier protein] + NADP+ | cytosol | 1.1.1.100 | HMPREF9617_RS01020 or HMPREF9617_RS00585 or HMPREF9617_RS11055 | -
3-hydroxyacyl-[acyl-carrier-protein] dehydratase (n-C18:0) | (R)-3-Hydroxyoctadecanoyl-[acyl-carrier protein] => H2O + trans-octadec-2-enoyl-[acyl-carrier protein] | cytosol | 4.2.1.59 | - | -
enoyl-[acyl-carrier-protein] reductase (NADH) (n-C18:0) | H+ + NADH + trans-octadec-2-enoyl-[acyl-carrier protein] => NAD+ + Octadecanoyl-ACP (n-C18:0ACP) | cytosol | 1.3.1.9 | HMPREF9617_RS11050 | -

Genes: HMPREF9617_RS11055, HMPREF9617_RS00585, HMPREF9617_RS01020, HMPREF9617_RS05955, HMPREF9617_RS05945, HMPREF9617_RS11050, WP_002515985.1, HMPREF9617_RS07490, HMPREF9617_RS07880, HMPREF9617_RS02710